Path2Models BMID000000142028: Ascorbate and aldarate metabolism
Organism: Escherichia coli O157:H7 (strain TW14359 / EHEC)
11 reactions and 15 genes.
The model assigns no subsystems; reactions are grouped by the KEGG pathway of their KEGG reaction, so a group may be only a fragment of its pathway. Arrows are two-way because the pipeline did not curate directions.

reaction | equation | compartment | EC | gene rule | PMID
MNXR4588_i: L-ribulose-5-phosphate 4-epimerase | D-xylulose 5-phosphate(2-) <-> L-ribulose 5-phosphate(2-) | intracellular | 5.1.3.4 | ECSP_0065 or ECSP_5298 | -
MNXR5347_i: L-ribulose-5-phosphate 3-epimerase | L-xylulose 5-phosphate(2-) <-> L-ribulose 5-phosphate(2-) | intracellular | 5.-.-.-, 5.1.3.1, 5.1.3.22 | ECSP_5297 | -
MNXR24865_i: UDP-glucose:NAD+ 6-oxidoreductase | H2O + UDP-D-glucose(2-) + 2 NAD(+) <-> 3 H(+) + 2 NADH(2-) + UDP-alpha-D-glucuronate(3-) | intracellular | 1.1.1.22 | ECSP_2779 | -
MNXR60472_i: R07671 | ascorbate + Protein N(pi)-phospho-L-histidine <-> Protein histidine + L-ascorbate-6-phosphate | intracellular | 2.7.1.69 | ECSP_0130 or ECSP_0960 or ECSP_0961 or ECSP_5293 or ECSP_5294 or ECSP_5295 | -
MNXR30752_i: R07677 | H2O + L-ascorbate-6-phosphate <-> H(+) + 3-dehydro-L-gulonate 6-phosphate | intracellular | 3.1.1.- | ECSP_5292 | -
MNXR3177_i: 3-dehydro-L-gulonate-6-phosphate carboxy-lyase | H(+) + 3-dehydro-L-gulonate 6-phosphate <-> L-xylulose 5-phosphate(2-) + CO(2) | intracellular | 4.1.1.85 | ECSP_5296 | -
MNXR6097_i: R03277 | pyruvate + 2-hydroxy-3-oxopropanoate <-> 2-dehydro-3-deoxy-D-glucarate(2-) | intracellular | 4.1.2.20 | ECSP_4097 | -
MNXR17798_i: D-glucarate hydro-lyase | H2O + 2-dehydro-3-deoxy-D-glucarate(2-) <-> D-glucarate | intracellular | 4.2.1.40 | ECSP_3739 | -
MNXR2675_i: D-Glucarate hydro-lyase | H2O + 5-dehydro-4-deoxy-D-glucarate(2-) <-> D-glucarate | intracellular | 4.2.1.40 | ECSP_3739 | -
MNXR2674_i: 5-Dehydro-4-deoxy-D-glucarate tartronate-semialdehyde-lyase | pyruvate + 2-hydroxy-3-oxopropanoate <-> 5-dehydro-4-deoxy-D-glucarate(2-) | intracellular | 4.1.2.20 | ECSP_4097 | -
MNXR2498_i: galactarate hydro-lyase (5-dehydro-4-deoxy-D-glucarate-forming) | H2O + 5-dehydro-4-deoxy-D-glucarate(2-) <-> D-galactarate | intracellular | 4.2.1.42 | ECSP_4099 | -